Terpenoid backbone biosynthesis in Fusobacterium periodonticum 2_1_31
Subsystem of AGORA 1.03 Fusobacterium periodonticum 2_1_31, a genome-scale metabolic model of Fusobacterium periodonticum 2_1_31. It holds 13 reactions and 9 genes.

1. 1-deoxy-D-xylulose 5-phosphate synthase (DXPS), EC 2.2.1.7
   Glyceraldehyde 3-phosphate + proton + pyruvate → carbon dioxide + 1-deoxy-D-xylulose 5-phosphate  (cytosol)
   Genes: 469599.3.peg.1651 or 469599.3.peg.319

2. 1-deoxy-D-xylulose reductoisomerase, reversible (DXPRIr)
   1-deoxy-D-xylulose 5-phosphate + proton + Nicotinamide adenine dinucleotide phosphate - reduced ⇌ 2-C-methyl-D-erythritol 4-phosphate + Nicotinamide adenine dinucleotide phosphate  (cytosol)
   Genes: 469599.3.peg.203

3. 2-C-methyl-D-erythritol 4-phosphate cytidylyltransferase (MEPCT), EC 2.7.7.60
   2-C-methyl-D-erythritol 4-phosphate + CTP + proton → 4-(cytidine 5-diphospho)-2-C-methyl-D-erythritol + Diphosphate  (cytosol)
   Genes: 469599.3.peg.1967

4. 4-(cytidine 5-diphospho)-2-C-methyl-D-erythritol kinase (CDPMEK), EC 2.7.1.148
   4-(cytidine 5-diphospho)-2-C-methyl-D-erythritol + ATP → 2-phospho-4-(cytidine 5-diphospho)-2-C-methyl-D-erythritol + ADP + proton  (cytosol)
   Genes: 469599.3.peg.2124

5. 2-C-methyl-D-erythritol 2,4-cyclodiphosphate synthase (MECDPS), EC 4.6.1.12
   2-phospho-4-(cytidine 5-diphospho)-2-C-methyl-D-erythritol → 2-C-methyl-D-erythritol 2,4-cyclodiphosphate + CMP  (cytosol)
   Genes: 469599.3.peg.2061

6. 2C-methyl-D-erythritol 2,4 cyclodiphosphate dehydratase (MECDPDH2)
   2-C-methyl-D-erythritol 2,4-cyclodiphosphate + Nicotinamide adenine dinucleotide - reduced → 1-hydroxy-2-methyl-2-(E)-butenyl 4-diphosphate + Water + Nicotinamide adenine dinucleotide  (cytosol)
   Genes: 469599.3.peg.107

7. 1-hydroxy-2-methyl-2-(E)-butenyl 4-diphosphate reductase (dmpp) (DMPPS), EC 1.17.1.2
   1-hydroxy-2-methyl-2-(E)-butenyl 4-diphosphate + proton + Nicotinamide adenine dinucleotide - reduced → Dimethylallyl diphosphate + Water + Nicotinamide adenine dinucleotide  (cytosol)
   Genes: 469599.3.peg.2132

8. 4-hydroxy-3-methylbut-2-enyl diphosphate reductase (NADP), reversible (DMPPS2r)
   1-hydroxy-2-methyl-2-(E)-butenyl 4-diphosphate + proton + Nicotinamide adenine dinucleotide phosphate - reduced ⇌ Dimethylallyl diphosphate + Water + Nicotinamide adenine dinucleotide phosphate  (cytosol)
   Genes: 469599.3.peg.2132

9. 1-hydroxy-2-methyl-2-(E)-butenyl 4-diphosphate reductase (ipdp) (IPDPS), EC 1.17.1.2
   1-hydroxy-2-methyl-2-(E)-butenyl 4-diphosphate + proton + Nicotinamide adenine dinucleotide - reduced → Water + Isopentenyl diphosphate + Nicotinamide adenine dinucleotide  (cytosol)
   Genes: 469599.3.peg.2132

10. geranylgeranyltranstransferase (GGTT), EC 2.5.1.81
   2-trans,6-trans,10-trans-geranylgeranyl diphosphate(3-) + Isopentenyl diphosphate → all-trans-Pentaprenyl diphosphate + Diphosphate  (cytosol)
   Genes: 469599.3.peg.1316

11. trans-pentaprenyltranstransferase (PPTT), EC 2.5.1.-
   Isopentenyl diphosphate + all-trans-Pentaprenyl diphosphate → all-trans-Hexaprenyl diphosphate + Diphosphate  (cytosol)
   Genes: 469599.3.peg.1316

12. trans-hexaprenyltranstransferase (HEXTT), EC 2.5.1.-
   all-trans-Hexaprenyl diphosphate + Isopentenyl diphosphate → all-trans-Heptaprenyl diphosphate + Diphosphate  (cytosol)
   Genes: 469599.3.peg.1316

13. isopentenyl-diphosphateNAD(P)+ oxidoreductase (IPDPS2)
   1-hydroxy-2-methyl-2-(E)-butenyl 4-diphosphate + proton + Nicotinamide adenine dinucleotide phosphate - reduced → Water + Isopentenyl diphosphate + Nicotinamide adenine dinucleotide phosphate  (cytosol)
   Genes: 469599.3.peg.2132

Genes: 469599.3.peg.2124, 469599.3.peg.2132, 469599.3.peg.203, 469599.3.peg.1651, 469599.3.peg.319, 469599.3.peg.1316, 469599.3.peg.107, 469599.3.peg.2061, 469599.3.peg.1967